Pathway: Metabolic pathways - Vibrio vulnificus YJ016 (part 1 of 9)
KEGG pathway vvy01100
Organism: Vibrio vulnificus YJ016 (Prokaryotes > Bacteria > other Gammaproteobacteria > Vibrio)
Genes are placed on KEGG's reference pathway by orthology. The organism may not use every step.
Class: Pathway map

Fatty acid biosynthesis, elongation (module M00083, complete in this genome):
Step 1: Acetyl-[acyl-carrier protein] + Malonyl-[acyl-carrier protein] <=> Acetoacetyl-[acp]. Acetyl-[acyl-carrier protein] + Malonyl-[acyl-carrier protein] <=> Acetoacetyl-[acp] + CO2 + Acyl-carrier protein (R04355, EC 2.3.1.179, 2.3.1.41). Catalysed by 3-oxoacyl-[acyl-carrier-protein] synthase I: VV1069, VV2429; 3-oxoacyl-[acyl-carrier-protein] synthase II: VV1066, VV1277.
Step 2: Acetoacetyl-[acp] <=> (3R)-3-Hydroxybutanoyl-[acyl-carrier protein]. (3R)-3-Hydroxybutanoyl-[acyl-carrier protein] + NADP+ <=> Acetoacetyl-[acp] + NADPH + H+ (R04533, EC 1.1.1.100). Catalysed by 3-oxoacyl-[acyl-carrier protein] reductase: VV1067, VV1275, VVA1037.
Step 3: (3R)-3-Hydroxybutanoyl-[acyl-carrier protein] <=> But-2-enoyl-[acyl-carrier protein]. (3R)-3-Hydroxybutanoyl-[acyl-carrier protein] <=> But-2-enoyl-[acyl-carrier protein] + H2O (R04428, EC 4.2.1.59). Catalysed by 3-hydroxyacyl-[acyl-carrier protein] dehydratase / trans-2-decenoyl-[acyl-carrier protein] isomerase: VV1662; 3-hydroxyacyl-[acyl-carrier-protein] dehydratase: VV2546.
Step 4: But-2-enoyl-[acyl-carrier protein] <=> Butyryl-[acp]. Butyryl-[acp] + NAD+ <=> But-2-enoyl-[acyl-carrier protein] + NADH + H+ (R04429, EC 1.3.1.9). Catalysed by enoyl-[acyl-carrier protein] reductase / trans-2-enoyl-CoA reductase (NAD+): VV1437, VVA0771.
Step 5: Butyryl-[acp] + Malonyl-[acyl-carrier protein] <=> 3-Oxohexanoyl-[acp]. Butyryl-[acp] + Malonyl-[acyl-carrier protein] <=> 3-Oxohexanoyl-[acp] + CO2 + Acyl-carrier protein (R04952, EC 2.3.1.179, 2.3.1.41). Catalysed by 3-oxoacyl-[acyl-carrier-protein] synthase I: VV1069, VV2429; 3-oxoacyl-[acyl-carrier-protein] synthase II: VV1066, VV1277.
Step 6: 3-Oxohexanoyl-[acp] <=> (3R)-3-Hydroxyhexanoyl-[acyl-carrier protein]. (3R)-3-Hydroxyhexanoyl-[acyl-carrier protein] + NADP+ <=> 3-Oxohexanoyl-[acp] + NADPH + H+ (R04953, EC 1.1.1.100). Catalysed by 3-oxoacyl-[acyl-carrier protein] reductase: VV1067, VV1275, VVA1037.
Step 7: (3R)-3-Hydroxyhexanoyl-[acyl-carrier protein] <=> trans-Hex-2-enoyl-[acp]. (3R)-3-Hydroxyhexanoyl-[acyl-carrier protein] <=> trans-Hex-2-enoyl-[acp] + H2O (R04954, EC 4.2.1.59). Catalysed by 3-hydroxyacyl-[acyl-carrier protein] dehydratase / trans-2-decenoyl-[acyl-carrier protein] isomerase: VV1662; 3-hydroxyacyl-[acyl-carrier-protein] dehydratase: VV2546.
Step 8: trans-Hex-2-enoyl-[acp] <=> Hexanoyl-[acp]. Hexanoyl-[acp] + NAD+ <=> trans-Hex-2-enoyl-[acp] + NADH + H+ (R04955, EC 1.3.1.9). Catalysed by enoyl-[acyl-carrier protein] reductase / trans-2-enoyl-CoA reductase (NAD+): VV1437, VVA0771.
Step 9: Hexanoyl-[acp] + Malonyl-[acyl-carrier protein] <=> 3-Oxooctanoyl-[acp]. Hexanoyl-[acp] + Malonyl-[acyl-carrier protein] <=> 3-Oxooctanoyl-[acp] + CO2 + Acyl-carrier protein (R04957, EC 2.3.1.179, 2.3.1.41). Catalysed by 3-oxoacyl-[acyl-carrier-protein] synthase I: VV1069, VV2429; 3-oxoacyl-[acyl-carrier-protein] synthase II: VV1066, VV1277.
Step 10: 3-Oxooctanoyl-[acp] <=> (3R)-3-Hydroxyoctanoyl-[acyl-carrier protein]. (3R)-3-Hydroxyoctanoyl-[acyl-carrier protein] + NADP+ <=> 3-Oxooctanoyl-[acp] + NADPH + H+ (R04536, EC 1.1.1.100). Catalysed by 3-oxoacyl-[acyl-carrier protein] reductase: VV1067, VV1275, VVA1037.
Step 11: (3R)-3-Hydroxyoctanoyl-[acyl-carrier protein] <=> trans-Oct-2-enoyl-[acp]. (3R)-3-Hydroxyoctanoyl-[acyl-carrier protein] <=> trans-Oct-2-enoyl-[acp] + H2O (R04537, EC 4.2.1.59). Catalysed by 3-hydroxyacyl-[acyl-carrier protein] dehydratase / trans-2-decenoyl-[acyl-carrier protein] isomerase: VV1662; 3-hydroxyacyl-[acyl-carrier-protein] dehydratase: VV2546.
Step 12: trans-Oct-2-enoyl-[acp] <=> Octanoyl-[acp]. Octanoyl-[acp] + NAD+ <=> trans-Oct-2-enoyl-[acp] + NADH + H+ (R04958, EC 1.3.1.9). Catalysed by enoyl-[acyl-carrier protein] reductase / trans-2-enoyl-CoA reductase (NAD+): VV1437, VVA0771.
Step 13: Octanoyl-[acp] + Malonyl-[acyl-carrier protein] <=> 3-Oxodecanoyl-[acp]. Octanoyl-[acp] + Malonyl-[acyl-carrier protein] <=> 3-Oxodecanoyl-[acp] + CO2 + Acyl-carrier protein (R04960, EC 2.3.1.179, 2.3.1.41). Catalysed by 3-oxoacyl-[acyl-carrier-protein] synthase I: VV1069, VV2429; 3-oxoacyl-[acyl-carrier-protein] synthase II: VV1066, VV1277.
Step 14: 3-Oxodecanoyl-[acp] <=> (3R)-3-Hydroxydecanoyl-[acyl-carrier protein]. (3R)-3-Hydroxydecanoyl-[acyl-carrier protein] + NADP+ <=> 3-Oxodecanoyl-[acp] + NADPH (R04534, EC 1.1.1.100). Catalysed by 3-oxoacyl-[acyl-carrier protein] reductase: VV1067, VV1275, VVA1037.
Step 15: (3R)-3-Hydroxydecanoyl-[acyl-carrier protein] <=> trans-Dec-2-enoyl-[acp]. (3R)-3-Hydroxydecanoyl-[acyl-carrier protein] <=> trans-Dec-2-enoyl-[acp] + H2O (R04535, EC 4.2.1.59). Catalysed by 3-hydroxyacyl-[acyl-carrier protein] dehydratase / trans-2-decenoyl-[acyl-carrier protein] isomerase: VV1662; 3-hydroxyacyl-[acyl-carrier-protein] dehydratase: VV2546.
Step 16: trans-Dec-2-enoyl-[acp] <=> Decanoyl-[acp]. Decanoyl-[acp] + NAD+ <=> trans-Dec-2-enoyl-[acp] + NADH + H+ (R04961, EC 1.3.1.9). Catalysed by enoyl-[acyl-carrier protein] reductase / trans-2-enoyl-CoA reductase (NAD+): VV1437, VVA0771.
Step 17: Decanoyl-[acp] + Malonyl-[acyl-carrier protein] <=> 3-Oxododecanoyl-[acp]. Decanoyl-[acp] + Malonyl-[acyl-carrier protein] <=> 3-Oxododecanoyl-[acp] + CO2 + Acyl-carrier protein (R04963, EC 2.3.1.179, 2.3.1.41). Catalysed by 3-oxoacyl-[acyl-carrier-protein] synthase I: VV1069, VV2429; 3-oxoacyl-[acyl-carrier-protein] synthase II: VV1066, VV1277.
Step 18: 3-Oxododecanoyl-[acp] <=> (3R)-3-Hydroxydodecanoyl-[acyl-carrier protein]. (3R)-3-Hydroxydodecanoyl-[acyl-carrier protein] + NADP+ <=> 3-Oxododecanoyl-[acp] + NADPH + H+ (R04964, EC 1.1.1.100). Catalysed by 3-oxoacyl-[acyl-carrier protein] reductase: VV1067, VV1275, VVA1037.
Step 19: (3R)-3-Hydroxydodecanoyl-[acyl-carrier protein] <=> trans-Dodec-2-enoyl-[acp]. (3R)-3-Hydroxydodecanoyl-[acyl-carrier protein] <=> trans-Dodec-2-enoyl-[acp] + H2O (R04965, EC 4.2.1.59). Catalysed by 3-hydroxyacyl-[acyl-carrier protein] dehydratase / trans-2-decenoyl-[acyl-carrier protein] isomerase: VV1662; 3-hydroxyacyl-[acyl-carrier-protein] dehydratase: VV2546.
Step 20: trans-Dodec-2-enoyl-[acp] <=> Dodecanoyl-[acyl-carrier protein]. Dodecanoyl-[acyl-carrier protein] + NAD+ <=> trans-Dodec-2-enoyl-[acp] + NADH + H+ (R04724, EC 1.3.1.9). Catalysed by enoyl-[acyl-carrier protein] reductase / trans-2-enoyl-CoA reductase (NAD+): VV1437, VVA0771.
Step 21: Dodecanoyl-[acyl-carrier protein] + Malonyl-[acyl-carrier protein] <=> 3-Oxotetradecanoyl-[acp]. Dodecanoyl-[acyl-carrier protein] + Malonyl-[acyl-carrier protein] <=> 3-Oxotetradecanoyl-[acp] + CO2 + Acyl-carrier protein (R04726, EC 2.3.1.179, 2.3.1.41). Catalysed by 3-oxoacyl-[acyl-carrier-protein] synthase I: VV1069, VV2429; 3-oxoacyl-[acyl-carrier-protein] synthase II: VV1066, VV1277.
Step 22: 3-Oxotetradecanoyl-[acp] <=> (3R)-3-Hydroxytetradecanoyl-[acyl-carrier protein]. (3R)-3-Hydroxytetradecanoyl-[acyl-carrier protein] + NADP+ <=> 3-Oxotetradecanoyl-[acp] + NADPH + H+ (R04566, EC 1.1.1.100). Catalysed by 3-oxoacyl-[acyl-carrier protein] reductase: VV1067, VV1275, VVA1037.
Step 23: (3R)-3-Hydroxytetradecanoyl-[acyl-carrier protein] <=> trans-Tetradec-2-enoyl-[acp]. (3R)-3-Hydroxytetradecanoyl-[acyl-carrier protein] <=> trans-Tetradec-2-enoyl-[acp] + H2O (R04568, EC 4.2.1.59). Catalysed by 3-hydroxyacyl-[acyl-carrier protein] dehydratase / trans-2-decenoyl-[acyl-carrier protein] isomerase: VV1662; 3-hydroxyacyl-[acyl-carrier-protein] dehydratase: VV2546.
Step 24: trans-Tetradec-2-enoyl-[acp] <=> Tetradecanoyl-[acp]. Tetradecanoyl-[acp] + NAD+ <=> trans-Tetradec-2-enoyl-[acp] + NADH + H+ (R04966, EC 1.3.1.9). Catalysed by enoyl-[acyl-carrier protein] reductase / trans-2-enoyl-CoA reductase (NAD+): VV1437, VVA0771.
Step 25: Tetradecanoyl-[acp] + Malonyl-[acyl-carrier protein] <=> 3-Oxohexadecanoyl-[acp]. Tetradecanoyl-[acp] + Malonyl-[acyl-carrier protein] <=> 3-Oxohexadecanoyl-[acp] + CO2 + Acyl-carrier protein (R04968, EC 2.3.1.179, 2.3.1.41). Catalysed by 3-oxoacyl-[acyl-carrier-protein] synthase I: VV1069, VV2429; 3-oxoacyl-[acyl-carrier-protein] synthase II: VV1066, VV1277.
Step 26: 3-Oxohexadecanoyl-[acp] <=> (3R)-3-Hydroxypalmitoyl-[acyl-carrier protein]. (3R)-3-Hydroxypalmitoyl-[acyl-carrier protein] + NADP+ <=> 3-Oxohexadecanoyl-[acp] + NADPH + H+ (R04543, EC 1.1.1.100). Catalysed by 3-oxoacyl-[acyl-carrier protein] reductase: VV1067, VV1275, VVA1037.
Step 27: (3R)-3-Hydroxypalmitoyl-[acyl-carrier protein] <=> trans-Hexadec-2-enoyl-[acp]. (3R)-3-Hydroxypalmitoyl-[acyl-carrier protein] <=> trans-Hexadec-2-enoyl-[acp] + H2O (R04544, EC 4.2.1.59). Catalysed by 3-hydroxyacyl-[acyl-carrier protein] dehydratase / trans-2-decenoyl-[acyl-carrier protein] isomerase: VV1662; 3-hydroxyacyl-[acyl-carrier-protein] dehydratase: VV2546.
Step 28: trans-Hexadec-2-enoyl-[acp] <=> Hexadecanoyl-[acp]. Hexadecanoyl-[acp] + NAD+ <=> trans-Hexadec-2-enoyl-[acp] + NADH + H+ (R04969, EC 1.3.1.9). Catalysed by enoyl-[acyl-carrier protein] reductase / trans-2-enoyl-CoA reductase (NAD+): VV1437, VVA0771.

beta-Oxidation (module M00087, complete in this genome):
Step 1: Palmitoyl-CoA <=> trans-Hexadec-2-enoyl-CoA. Palmitoyl-CoA + FAD <=> trans-Hexadec-2-enoyl-CoA + FADH2 (R01279, EC 1.3.99.-). Catalysed by acyl-CoA dehydrogenase: VV1436, VV2519.
Step 2: trans-Hexadec-2-enoyl-CoA <=> (S)-3-Hydroxyhexadecanoyl-CoA. (S)-3-Hydroxyhexadecanoyl-CoA <=> trans-Hexadec-2-enoyl-CoA + H2O (R04738, EC 4.2.1.17). Catalysed by 3-hydroxyacyl-CoA dehydrogenase / enoyl-CoA hydratase / 3-hydroxybutyryl-CoA epimerase: VV2440; 3-hydroxyacyl-CoA dehydrogenase / enoyl-CoA hydratase / 3-hydroxybutyryl-CoA epimerase / enoyl-CoA isomerase: VV0029.
Step 3: (S)-3-Hydroxyhexadecanoyl-CoA <=> 3-Oxopalmitoyl-CoA. (S)-3-Hydroxyhexadecanoyl-CoA + NAD+ <=> 3-Oxopalmitoyl-CoA + NADH + H+ (R04737, EC 1.1.1.35). Catalysed by 3-hydroxyacyl-CoA dehydrogenase / enoyl-CoA hydratase / 3-hydroxybutyryl-CoA epimerase: VV2440; 3-hydroxyacyl-CoA dehydrogenase / enoyl-CoA hydratase / 3-hydroxybutyryl-CoA epimerase / enoyl-CoA isomerase: VV0029.
Step 4: 3-Oxopalmitoyl-CoA <=> Tetradecanoyl-CoA + Acetyl-CoA. Tetradecanoyl-CoA + Acetyl-CoA <=> CoA + 3-Oxopalmitoyl-CoA (R03991, EC 2.3.1.16). Catalysed by acetyl-CoA acyltransferase: VV0028, VV2441.
Step 5: Tetradecanoyl-CoA <=> trans-Tetradec-2-enoyl-CoA. Tetradecanoyl-CoA + FAD <=> trans-Tetradec-2-enoyl-CoA + FADH2 (R03990, EC 1.3.99.-). Catalysed by acyl-CoA dehydrogenase: VV1436, VV2519.
Step 6: trans-Tetradec-2-enoyl-CoA <=> (S)-3-Hydroxytetradecanoyl-CoA. (S)-3-Hydroxytetradecanoyl-CoA <=> trans-Tetradec-2-enoyl-CoA + H2O (R04740, EC 4.2.1.17). Catalysed by 3-hydroxyacyl-CoA dehydrogenase / enoyl-CoA hydratase / 3-hydroxybutyryl-CoA epimerase: VV2440; 3-hydroxyacyl-CoA dehydrogenase / enoyl-CoA hydratase / 3-hydroxybutyryl-CoA epimerase / enoyl-CoA isomerase: VV0029.
Step 7: (S)-3-Hydroxytetradecanoyl-CoA <=> 3-Oxotetradecanoyl-CoA. (S)-3-Hydroxytetradecanoyl-CoA + NAD+ <=> 3-Oxotetradecanoyl-CoA + NADH (R04739, EC 1.1.1.35). Catalysed by 3-hydroxyacyl-CoA dehydrogenase / enoyl-CoA hydratase / 3-hydroxybutyryl-CoA epimerase: VV2440; 3-hydroxyacyl-CoA dehydrogenase / enoyl-CoA hydratase / 3-hydroxybutyryl-CoA epimerase / enoyl-CoA isomerase: VV0029.
Step 8: 3-Oxotetradecanoyl-CoA <=> Lauroyl-CoA + Acetyl-CoA. Lauroyl-CoA + Acetyl-CoA <=> CoA + 3-Oxotetradecanoyl-CoA (R03858, EC 2.3.1.16). Catalysed by acetyl-CoA acyltransferase: VV0028, VV2441.
Step 9: Lauroyl-CoA <=> 2-trans-Dodecenoyl-CoA. Lauroyl-CoA + FAD <=> 2-trans-Dodecenoyl-CoA + FADH2 (R03857, EC 1.3.99.-). Catalysed by acyl-CoA dehydrogenase: VV1436, VV2519.
Step 10: 2-trans-Dodecenoyl-CoA <=> (S)-3-Hydroxydodecanoyl-CoA. (S)-3-Hydroxydodecanoyl-CoA <=> 2-trans-Dodecenoyl-CoA + H2O (R04170, EC 4.2.1.17). Catalysed by 3-hydroxyacyl-CoA dehydrogenase / enoyl-CoA hydratase / 3-hydroxybutyryl-CoA epimerase: VV2440; 3-hydroxyacyl-CoA dehydrogenase / enoyl-CoA hydratase / 3-hydroxybutyryl-CoA epimerase / enoyl-CoA isomerase: VV0029.
Step 11: (S)-3-Hydroxydodecanoyl-CoA <=> 3-Oxododecanoyl-CoA. (S)-3-Hydroxydodecanoyl-CoA + NAD+ <=> 3-Oxododecanoyl-CoA + NADH + H+ (R04741, EC 1.1.1.35). Catalysed by 3-hydroxyacyl-CoA dehydrogenase / enoyl-CoA hydratase / 3-hydroxybutyryl-CoA epimerase: VV2440; 3-hydroxyacyl-CoA dehydrogenase / enoyl-CoA hydratase / 3-hydroxybutyryl-CoA epimerase / enoyl-CoA isomerase: VV0029.
Step 12: 3-Oxododecanoyl-CoA <=> Decanoyl-CoA + Acetyl-CoA. Decanoyl-CoA + Acetyl-CoA <=> CoA + 3-Oxododecanoyl-CoA (R04742, EC 2.3.1.16). Catalysed by acetyl-CoA acyltransferase: VV0028, VV2441.
Step 13: Decanoyl-CoA <=> trans-Dec-2-enoyl-CoA. Decanoyl-CoA + FAD <=> trans-Dec-2-enoyl-CoA + FADH2 (R04754, EC 1.3.99.-). Catalysed by acyl-CoA dehydrogenase: VV1436, VV2519.
Step 14: trans-Dec-2-enoyl-CoA <=> (S)-Hydroxydecanoyl-CoA. (S)-Hydroxydecanoyl-CoA <=> trans-Dec-2-enoyl-CoA + H2O (R04744, EC 4.2.1.17). Catalysed by 3-hydroxyacyl-CoA dehydrogenase / enoyl-CoA hydratase / 3-hydroxybutyryl-CoA epimerase: VV2440; 3-hydroxyacyl-CoA dehydrogenase / enoyl-CoA hydratase / 3-hydroxybutyryl-CoA epimerase / enoyl-CoA isomerase: VV0029.
Step 15: (S)-Hydroxydecanoyl-CoA <=> 3-Oxodecanoyl-CoA. Reaction R04743. No gene is listed for this step.
Step 16: 3-Oxodecanoyl-CoA <=> Octanoyl-CoA + Acetyl-CoA. Octanoyl-CoA + Acetyl-CoA <=> CoA + 3-Oxodecanoyl-CoA (R03778, EC 2.3.1.16). Catalysed by acetyl-CoA acyltransferase: VV0028, VV2441.
Step 17: Octanoyl-CoA <=> trans-Oct-2-enoyl-CoA. Octanoyl-CoA + FAD <=> trans-Oct-2-enoyl-CoA + FADH2 (R03777, EC 1.3.99.-). Catalysed by acyl-CoA dehydrogenase: VV1436, VV2519.
Step 18: trans-Oct-2-enoyl-CoA <=> (S)-3-Hydroxyoctanoyl-CoA. (S)-3-Hydroxyoctanoyl-CoA <=> trans-Oct-2-enoyl-CoA + H2O (R04746, EC 4.2.1.17). Catalysed by 3-hydroxyacyl-CoA dehydrogenase / enoyl-CoA hydratase / 3-hydroxybutyryl-CoA epimerase: VV2440; 3-hydroxyacyl-CoA dehydrogenase / enoyl-CoA hydratase / 3-hydroxybutyryl-CoA epimerase / enoyl-CoA isomerase: VV0029.
Step 19: (S)-3-Hydroxyoctanoyl-CoA <=> 3-Oxooctanoyl-CoA. (S)-3-Hydroxyoctanoyl-CoA + NAD+ <=> 3-Oxooctanoyl-CoA + NADH + H+ (R04745, EC 1.1.1.35). Catalysed by 3-hydroxyacyl-CoA dehydrogenase / enoyl-CoA hydratase / 3-hydroxybutyryl-CoA epimerase: VV2440; 3-hydroxyacyl-CoA dehydrogenase / enoyl-CoA hydratase / 3-hydroxybutyryl-CoA epimerase / enoyl-CoA isomerase: VV0029.
Step 20: 3-Oxooctanoyl-CoA <=> Hexanoyl-CoA + Acetyl-CoA. Hexanoyl-CoA + Acetyl-CoA <=> CoA + 3-Oxooctanoyl-CoA (R04747, EC 2.3.1.16). Catalysed by acetyl-CoA acyltransferase: VV0028, VV2441.
Step 21: Hexanoyl-CoA <=> trans-Hex-2-enoyl-CoA. Hexanoyl-CoA + FAD <=> trans-Hex-2-enoyl-CoA + FADH2 (R04751, EC 1.3.99.-). Catalysed by acyl-CoA dehydrogenase: VV1436, VV2519.
Step 22: trans-Hex-2-enoyl-CoA <=> (S)-Hydroxyhexanoyl-CoA. (S)-Hydroxyhexanoyl-CoA <=> trans-Hex-2-enoyl-CoA + H2O (R04749, EC 4.2.1.17). Catalysed by 3-hydroxyacyl-CoA dehydrogenase / enoyl-CoA hydratase / 3-hydroxybutyryl-CoA epimerase: VV2440; 3-hydroxyacyl-CoA dehydrogenase / enoyl-CoA hydratase / 3-hydroxybutyryl-CoA epimerase / enoyl-CoA isomerase: VV0029.
Step 23: (S)-Hydroxyhexanoyl-CoA <=> 3-Oxohexanoyl-CoA. (S)-Hydroxyhexanoyl-CoA + NAD+ <=> 3-Oxohexanoyl-CoA + NADH + H+ (R04748, EC 1.1.1.35). Catalysed by 3-hydroxyacyl-CoA dehydrogenase / enoyl-CoA hydratase / 3-hydroxybutyryl-CoA epimerase: VV2440; 3-hydroxyacyl-CoA dehydrogenase / enoyl-CoA hydratase / 3-hydroxybutyryl-CoA epimerase / enoyl-CoA isomerase: VV0029.
Step 24: 3-Oxohexanoyl-CoA <=> Butanoyl-CoA + Acetyl-CoA. Acetyl-CoA + Butanoyl-CoA <=> CoA + 3-Oxohexanoyl-CoA (R01177, EC 2.3.1.16, 2.3.1.9). Catalysed by acetyl-CoA C-acetyltransferase: VVA1043, VVA1210; acetyl-CoA acyltransferase: VV0028, VV2441.
Step 25: Butanoyl-CoA <=> Crotonoyl-CoA. Butanoyl-CoA + FAD <=> FADH2 + Crotonoyl-CoA (R01175, EC 1.3.99.-). Catalysed by acyl-CoA dehydrogenase: VV1436, VV2519.
Step 26: Crotonoyl-CoA <=> (S)-3-Hydroxybutanoyl-CoA. (S)-3-Hydroxybutanoyl-CoA <=> Crotonoyl-CoA + H2O (R03026, EC 4.2.1.17). Catalysed by 3-hydroxyacyl-CoA dehydrogenase / enoyl-CoA hydratase / 3-hydroxybutyryl-CoA epimerase: VV2440; 3-hydroxyacyl-CoA dehydrogenase / enoyl-CoA hydratase / 3-hydroxybutyryl-CoA epimerase / enoyl-CoA isomerase: VV0029.
Step 27: (S)-3-Hydroxybutanoyl-CoA <=> Acetoacetyl-CoA. (S)-3-Hydroxybutanoyl-CoA + NAD+ <=> Acetoacetyl-CoA + NADH + H+ (R01975, EC 1.1.1.35). Catalysed by 3-hydroxyacyl-CoA dehydrogenase / enoyl-CoA hydratase / 3-hydroxybutyryl-CoA epimerase: VV2440; 3-hydroxyacyl-CoA dehydrogenase / enoyl-CoA hydratase / 3-hydroxybutyryl-CoA epimerase / enoyl-CoA isomerase: VV0029.
Step 28: Acetoacetyl-CoA <=> Acetyl-CoA. 2 Acetyl-CoA <=> CoA + Acetoacetyl-CoA (R00238, EC 2.3.1.16, 2.3.1.9). Catalysed by acetyl-CoA C-acetyltransferase: VVA1043, VVA1210; acetyl-CoA acyltransferase: VV0028, VV2441.

Tetrahydrofolate biosynthesis, GTP => THF (module M00126, complete in this genome):
Step 1: GTP <=> Formamidopyrimidine nucleoside triphosphate. GTP + H2O <=> Formamidopyrimidine nucleoside triphosphate (R00428, EC 3.5.4.16). Catalysed by GTP cyclohydrolase IA: VVA1092.
Step 2: Formamidopyrimidine nucleoside triphosphate <=> 2,5-Diaminopyrimidine nucleoside triphosphate. Formamidopyrimidine nucleoside triphosphate + H2O <=> 2,5-Diaminopyrimidine nucleoside triphosphate + Formate (R05046, EC 3.5.4.16). Catalysed by GTP cyclohydrolase IA: VVA1092.
Step 3: 2,5-Diaminopyrimidine nucleoside triphosphate <=> 2,5-Diamino-6-(5'-triphosphoryl-3',4'-trihydroxy-2'-oxopentyl)-amino-4-oxopyrimidine (R05048, EC 3.5.4.16). Catalysed by GTP cyclohydrolase IA: VVA1092.
Step 4: 2,5-Diamino-6-(5'-triphosphoryl-3',4'-trihydroxy-2'-oxopentyl)-amino-4-oxopyrimidine <=> 7,8-Dihydroneopterin 3'-triphosphate. 7,8-Dihydroneopterin 3'-triphosphate + H2O <=> 2,5-Diamino-6-(5'-triphosphoryl-3',4'-trihydroxy-2'-oxopentyl)-amino-4-oxopyrimidine (R04639, EC 3.5.4.16). Catalysed by GTP cyclohydrolase IA: VVA1092.
Step 5: 7,8-Dihydroneopterin 3'-triphosphate <=> Dihydroneopterin phosphate. 7,8-Dihydroneopterin 3'-triphosphate + H2O <=> Dihydroneopterin phosphate + Diphosphate (R04638, EC 3.6.1.67). Catalysed by dihydroneopterin triphosphate diphosphatase: VVA0615.
Step 6: Dihydroneopterin phosphate <=> 7,8-Dihydroneopterin. Reaction R04621. No gene is listed for this step.
Alternative to steps 5-6: 7,8-Dihydroneopterin 3'-triphosphate <=> 7,8-Dihydroneopterin. 7,8-Dihydroneopterin 3'-triphosphate + 3 H2O <=> 7,8-Dihydroneopterin + 3 Orthophosphate (R04620, EC 3.1.3.1). Catalysed by alkaline phosphatase: VV2398.
Step 7: 7,8-Dihydroneopterin <=> 6-(Hydroxymethyl)-7,8-dihydropterin. 7,8-Dihydroneopterin <=> Glycolaldehyde + 6-(Hydroxymethyl)-7,8-dihydropterin (R03504, EC 4.1.2.25). Catalysed by 7,8-dihydroneopterin aldolase/epimerase/oxygenase: VV0568.
Step 8: 6-(Hydroxymethyl)-7,8-dihydropterin <=> 6-Hydroxymethyl-7,8-dihydropterin diphosphate. ATP + 6-(Hydroxymethyl)-7,8-dihydropterin <=> AMP + 6-Hydroxymethyl-7,8-dihydropterin diphosphate (R03503, EC 2.7.6.3). Catalysed by 2-amino-4-hydroxy-6-hydroxymethyldihydropteridine diphosphokinase: VV0569, VV2762.
Step 9: From the product of step 7: 6-(Hydroxymethyl)-7,8-dihydropterin <=> Dihydropteroate. 6-(Hydroxymethyl)-7,8-dihydropterin + 4-Aminobenzoate <=> Dihydropteroate + H2O (R03066, EC 2.5.1.15). Catalysed by dihydropteroate synthase: VV2714.
Step 10: From the product of step 8: 6-Hydroxymethyl-7,8-dihydropterin diphosphate <=> Dihydropteroate. 6-Hydroxymethyl-7,8-dihydropterin diphosphate + 4-Aminobenzoate <=> Diphosphate + Dihydropteroate (R03067, EC 2.5.1.15). Catalysed by dihydropteroate synthase: VV2714.
Step 11: Dihydropteroate <=> Dihydrofolate. ATP + Dihydropteroate + L-Glutamate <=> ADP + Orthophosphate + Dihydrofolate (R02237, EC 6.3.2.12, 6.3.2.17). Catalysed by dihydrofolate synthase / folylpolyglutamate synthase: VV2422.
Step 12: Dihydrofolate <=> Tetrahydrofolate. Tetrahydrofolate + NAD+ <=> Dihydrofolate + NADH + H+ (R00936, EC 1.5.1.3). Catalysed by dihydrofolate reductase: VV0475. Alternatively: Tetrahydrofolate + NADP+ <=> Dihydrofolate + NADPH + H+ (R00939, EC 1.5.1.3). Catalysed by dihydrofolate reductase: VV0475.

De novo purine biosynthesis, PRPP + glutamine => IMP (module M00048, complete in this genome):
Step 1: 5-Phospho-alpha-D-ribose 1-diphosphate + L-Glutamine <=> 5-Phosphoribosylamine. 5-Phosphoribosylamine + Diphosphate + L-Glutamate <=> L-Glutamine + 5-Phospho-alpha-D-ribose 1-diphosphate + H2O (R01072, EC 2.4.2.14). Catalysed by amidophosphoribosyltransferase: VV2419.
Step 2: 5-Phosphoribosylamine <=> 5'-Phosphoribosylglycinamide. ATP + 5-Phosphoribosylamine + Glycine <=> ADP + Orthophosphate + 5'-Phosphoribosylglycinamide (R04144, EC 6.3.4.13). Catalysed by phosphoribosylamine---glycine ligase: VV3143.
Step 3: 5'-Phosphoribosylglycinamide <=> 5'-Phosphoribosyl-N-formylglycinamide. 10-Formyltetrahydrofolate + 5'-Phosphoribosylglycinamide <=> Tetrahydrofolate + 5'-Phosphoribosyl-N-formylglycinamide (R04325, EC 2.1.2.2). Catalysed by phosphoribosylglycinamide formyltransferase 1: VV2516. Alternatively: Formate + ATP + 5'-Phosphoribosylglycinamide <=> ADP + Orthophosphate + 5'-Phosphoribosyl-N-formylglycinamide (R06974, EC 6.3.1.21). Catalysed by phosphoribosylglycinamide formyltransferase 2: VV1963.
Step 4: 5'-Phosphoribosyl-N-formylglycinamide <=> 2-(Formamido)-N1-(5'-phosphoribosyl)acetamidine. ATP + 5'-Phosphoribosyl-N-formylglycinamide + L-Glutamine + H2O <=> ADP + Orthophosphate + 2-(Formamido)-N1-(5'-phosphoribosyl)acetamidine + L-Glutamate (R04463, EC 6.3.5.3). Catalysed by phosphoribosylformylglycinamidine synthase: VV0847.
Step 5: 2-(Formamido)-N1-(5'-phosphoribosyl)acetamidine <=> Aminoimidazole ribotide. ATP + 2-(Formamido)-N1-(5'-phosphoribosyl)acetamidine <=> ADP + Orthophosphate + Aminoimidazole ribotide (R04208, EC 6.3.3.1). Catalysed by phosphoribosylformylglycinamidine cyclo-ligase: VV2515.
Step 6: Aminoimidazole ribotide <=> 5-Carboxyamino-1-(5-phospho-D-ribosyl)imidazole. ATP + Aminoimidazole ribotide + HCO3- <=> ADP + Orthophosphate + 5-Carboxyamino-1-(5-phospho-D-ribosyl)imidazole (R07404, EC 6.3.4.18). Catalysed by 5-(carboxyamino)imidazole ribonucleotide synthase: VV3219.
Step 7: 5-Carboxyamino-1-(5-phospho-D-ribosyl)imidazole <=> 1-(5-Phospho-D-ribosyl)-5-amino-4-imidazolecarboxylate (R07405, EC 5.4.99.18). Catalysed by 5-(carboxyamino)imidazole ribonucleotide mutase: VV3218.
Step 8: 1-(5-Phospho-D-ribosyl)-5-amino-4-imidazolecarboxylate <=> 1-(5'-Phosphoribosyl)-5-amino-4-(N-succinocarboxamide)-imidazole. ATP + 1-(5-Phospho-D-ribosyl)-5-amino-4-imidazolecarboxylate + L-Aspartate <=> ADP + Orthophosphate + 1-(5'-Phosphoribosyl)-5-amino-4-(N-succinocarboxamide)-imidazole (R04591, EC 6.3.2.6). Catalysed by phosphoribosylaminoimidazole-succinocarboxamide synthase: VV1468.
Step 9: 1-(5'-Phosphoribosyl)-5-amino-4-(N-succinocarboxamide)-imidazole <=> 1-(5'-Phosphoribosyl)-5-amino-4-imidazolecarboxamide. 1-(5'-Phosphoribosyl)-5-amino-4-(N-succinocarboxamide)-imidazole <=> Fumarate + 1-(5'-Phosphoribosyl)-5-amino-4-imidazolecarboxamide (R04559, EC 4.3.2.2). Catalysed by adenylosuccinate lyase: VV1341.
Step 10: 1-(5'-Phosphoribosyl)-5-amino-4-imidazolecarboxamide <=> 1-(5'-Phosphoribosyl)-5-formamido-4-imidazolecarboxamide. 10-Formyltetrahydrofolate + 1-(5'-Phosphoribosyl)-5-amino-4-imidazolecarboxamide <=> Tetrahydrofolate + 1-(5'-Phosphoribosyl)-5-formamido-4-imidazolecarboxamide (R04560, EC 2.1.2.3). Catalysed by phosphoribosylaminoimidazolecarboxamide formyltransferase / IMP cyclohydrolase: VV3142.
Step 11: 1-(5'-Phosphoribosyl)-5-formamido-4-imidazolecarboxamide <=> IMP. IMP + H2O <=> 1-(5'-Phosphoribosyl)-5-formamido-4-imidazolecarboxamide (R01127, EC 3.5.4.10). Catalysed by phosphoribosylaminoimidazolecarboxamide formyltransferase / IMP cyclohydrolase: VV3142.

Pentose phosphate pathway (Pentose phosphate cycle) (module M00004, complete in this genome):
Step 1: beta-D-Glucose 6-phosphate <=> D-Glucono-1,5-lactone 6-phosphate. beta-D-Glucose 6-phosphate + NADP+ <=> D-Glucono-1,5-lactone 6-phosphate + NADPH + H+ (R02736, EC 1.1.1.363, 1.1.1.49). Catalysed by glucose-6-phosphate 1-dehydrogenase: VV1605. Alternatively: beta-D-Glucose 6-phosphate + NAD+ <=> D-Glucono-1,5-lactone 6-phosphate + NADH + H+ (R10907, EC 1.1.1.363). Catalysed by glucose-6-phosphate 1-dehydrogenase: VV1605.
Step 2: D-Glucono-1,5-lactone 6-phosphate <=> 6-Phospho-D-gluconate. D-Glucono-1,5-lactone 6-phosphate + H2O <=> 6-Phospho-D-gluconate (R02035, EC 3.1.1.31). Catalysed by 6-phosphogluconolactonase: VV1606.
Step 3: 6-Phospho-D-gluconate <=> D-Ribulose 5-phosphate. 6-Phospho-D-gluconate + NADP+ <=> D-Ribulose 5-phosphate + CO2 + NADPH + H+ (R01528, EC 1.1.1.44). Catalysed by 6-phosphogluconate dehydrogenase: VV1607. Alternatively: 6-Phospho-D-gluconate + NAD+ <=> D-Ribulose 5-phosphate + CO2 + NADH + H+ (R10221, EC 1.1.1.343). Catalysed by 6-phosphogluconate dehydrogenase: VV1607.
Step 4: D-Ribulose 5-phosphate <=> D-Xylulose 5-phosphate (R01529, EC 5.1.3.1). Catalysed by ribulose-phosphate 3-epimerase: VV2985.
Step 5: From the product of step 3: D-Ribulose 5-phosphate <=> D-Ribose 5-phosphate. D-Ribose 5-phosphate <=> D-Ribulose 5-phosphate (R01056, EC 5.3.1.6). Catalysed by ribose 5-phosphate isomerase A: VV2850.
Step 6: D-Ribose 5-phosphate + D-Xylulose 5-phosphate <=> Sedoheptulose 7-phosphate + D-Glyceraldehyde 3-phosphate. Sedoheptulose 7-phosphate + D-Glyceraldehyde 3-phosphate <=> D-Ribose 5-phosphate + D-Xylulose 5-phosphate (R01641, EC 2.2.1.1). Catalysed by transketolase: VV2862, VVA1102.
Step 7: Sedoheptulose 7-phosphate + D-Glyceraldehyde 3-phosphate <=> D-Erythrose 4-phosphate + D-Fructose 6-phosphate (R08575, EC 2.2.1.2). Catalysed by transaldolase: VVA1101.
Step 8: D-Erythrose 4-phosphate + D-Xylulose 5-phosphate <=> D-Fructose 6-phosphate + D-Glyceraldehyde 3-phosphate. D-Fructose 6-phosphate + D-Glyceraldehyde 3-phosphate <=> D-Erythrose 4-phosphate + D-Xylulose 5-phosphate (R01067, EC 2.2.1.1). Catalysed by transketolase: VV2862, VVA1102.
Step 9: D-Fructose 6-phosphate <=> alpha-D-Glucose 6-phosphate. alpha-D-Glucose 6-phosphate <=> D-Fructose 6-phosphate (R13199, EC 5.3.1.9). Catalysed by glucose-6-phosphate isomerase: VV2975.
Step 10: alpha-D-Glucose 6-phosphate <=> beta-D-Glucose 6-phosphate (R02739, EC 5.1.3.15, 5.3.1.9). Catalysed by glucose-6-phosphate 1-epimerase: VV1146; glucose-6-phosphate isomerase: VV2975.

Citrate cycle (TCA cycle, Krebs cycle) (module M00009, complete in this genome):
Step 1: Acetyl-CoA + Oxaloacetate <=> Citrate. Citrate + CoA <=> Acetyl-CoA + H2O + Oxaloacetate (R00351, EC 2.3.3.1, 2.3.3.5). Catalysed by citrate synthase: VV1027; 2-methylcitrate synthase: VV1530.
Step 2: Citrate <=> Isocitrate. Citrate <=> cis-Aconitate + H2O (R01325, EC 4.2.1.3). Catalysed by aconitate hydratase 2 / 2-methylisocitrate dehydratase: VV2753. Then: Isocitrate <=> cis-Aconitate + H2O (R01900, EC 4.2.1.3). Catalysed by aconitate hydratase 2 / 2-methylisocitrate dehydratase: VV2753. Alternatively: Citrate <=> Isocitrate (R01324, EC 4.2.1.3). Catalysed by aconitate hydratase 2 / 2-methylisocitrate dehydratase: VV2753.
Step 3: Isocitrate <=> 2-Oxoglutarate. Isocitrate + NADP+ <=> Oxalosuccinate + NADPH + H+ (R01899, EC 1.1.1.42). Catalysed by isocitrate dehydrogenase: VV2325. Then: Oxalosuccinate <=> 2-Oxoglutarate + CO2 (R00268, EC 1.1.1.42). Catalysed by isocitrate dehydrogenase: VV2325. Alternatively: Isocitrate + NADP+ <=> 2-Oxoglutarate + CO2 + NADPH + H+ (R00267, EC 1.1.1.42). Catalysed by isocitrate dehydrogenase: VV2325.
